Gut microbiome atlas model msp_0183: Steroid hormone biosynthesis
Organism: [Acetobacter] sp. 46 36 & CAG:267 / Alphaproteobacteria bacterium UBA7083 (metagenomic species pangenome msp_0183)
4 reactions.
The model file names no subsystems; reactions are grouped by the subsystem or pathway that their identifiers have in BiGG, VMH, KEGG or MetaCyc, so a group may be only a fragment of its pathway.

reaction | equation | compartment | EC | gene rule | PMID
Cortolone:NAD+ oxidoreductase | NADH + H+ + Urocortisone -> NAD + Cortolone | cytosol | 1.1.1.53 | - | -
Cortol:NAD+ oxidoreductase | NADH + H+ + Urocortisol -> NAD + Cortol | cytosol | 1.1.1.53 | - | -
3alpha,20alpha,21-Trihydroxy-5beta-pregnane-11-one:NAD+ | NADH + H+ + 5beta-Pregnane-3alpha,21-diol-11,20-dione -> NAD + 3alpha,20alpha,21-Trihydroxy-5beta-pregnane-11-one | cytosol | 1.1.1.53 | - | -
Pregnanediol:NAD+ oxidoreductase | NADH + H+ + 3alpha-Hydroxy-5beta-pregnane-20-one -> NAD + Diol | cytosol | 1.1.1.53 | - | -